One subsystem of Path2Models BMID000000142136, a genome-scale metabolic model of Mycobacterium tuberculosis (strain CCDC5180): 8 reactions and 10 genes.
The model assigns no subsystems; reactions are grouped by the KEGG pathway of their KEGG reaction, so a group may be only a fragment of its pathway. Arrows are two-way because the pipeline did not curate directions.

- H(+) + beta-D-glucose 6-phosphate(2-) + ADP ⇌ ATP + D-glucopyranose in the intracellular. ATP:D-glucose 6-phosphotransferase (EC 2.7.1.1, 2.7.1.2), encoded by CCDC5180_0600.
- beta-D-glucose 6-phosphate(2-) ⇌ 1D-myo-inositol 3-phosphate(2-) in the intracellular. 1D-myo-inositol-3-phosphate lyase (isomerizing) (EC 5.5.1.4), encoded by CCDC5180_0044.
- H2O + 1D-myo-inositol 3-phosphate(2-) ⇌ myo-inositol + phosphate in the intracellular. 1D-myo-Inositol 3-phosphate phosphohydrolase (EC 3.1.3.25), encoded by CCDC5180_1469 or CCDC5180_2452.
- H(+) + dTDP-4-dehydro-6-deoxy-L-mannose(2-) + NADPH ⇌ NADP(+) + dTDP-6-deoxy-beta-L-mannose in the intracellular. dTDP-6-deoxy-L-talose:NADP+ 4-oxidoreductase (EC 1.1.1.133, 1.1.1.134), encoded by CCDC5180_2977.
- dTDP-4-dehydro-6-deoxy-L-mannose(2-) ⇌ dTDP-4-dehydro-6-deoxy-alpha-D-glucose in the intracellular. dTDP-4-dehydro-6-deoxy-D-glucose 3,5-epimerase (EC 5.1.3.13), encoded by CCDC5180_3162.
- H2O + dTDP-4-dehydro-6-deoxy-alpha-D-glucose ⇌ dTDP-alpha-D-glucose in the intracellular. dTDPglucose 4,6-hydro-lyase (EC 4.2.1.46), encoded by CCDC5180_3161 or CCDC5180_3462.
- H(+) + diphosphate(3-) + dTDP-alpha-D-glucose ⇌ H(+) + dTTP(3-) + alpha-D-glucose 1-phosphate(2-) in the intracellular. dTTP:alpha-D-glucose-1-phosphate thymidylyltransferase (EC 2.7.7.24, 2.7.7.33), encoded by CCDC5180_0308.
- beta-D-glucose 6-phosphate(2-) ⇌ alpha-D-glucose 1-phosphate(2-) in the intracellular. alpha-D-Glucose 1-phosphate 1,6-phosphomutase (EC 5.4.2.2, 5.4.2.5), encoded by CCDC5180_2789.

Genes: CCDC5180_0600, CCDC5180_1469, CCDC5180_2452, CCDC5180_0044, CCDC5180_2977, CCDC5180_3162, CCDC5180_3161, CCDC5180_3462, CCDC5180_0308, CCDC5180_2789

Subsystem: Streptomycin biosynthesis